AGORA2 Dorea formicigenerans 4 6 53AFAA: Unassigned
Organism: Dorea formicigenerans 4 6 53AFAA
4 reactions and 7 genes.

- H+ + Oxaloacetate → CO2 + Pyruvate in the cytosol. Oxaloacetate Decarboxylase (EC 1.1.1.38, 1.1.1.40, 4.1.1.-, 4.1.1.3), encoded by HMPREF9457_RS00265 or HMPREF9457_RS00255 or HMPREF9457_RS00260.
- ATP + D-glycerate → 3-Phospho-D-glycerate + ADP + H+ in the cytosol. ATP:(R)-Glycerate 3-Phosphotransferase Ec:2.7.1.31, encoded by (WP_005336462.1 or HMPREF9457_RS01005) or HMPREF9457_RS02230.
- Isocitrate + NADP+ ⇌ oxalatosuccinate(3-) + H+ + NADPH in the cytosol. Isocitrate:NADP+ Oxidoreductase (Decarboxylating) Ec:1.1.1.42, encoded by HMPREF9457_RS01115.
- oxalatosuccinate(3-) + H+ → 2-Oxoglutarate + CO2 in the cytosol. Oxalosuccinate:NADP+ Oxidoreductase (Decarboxylating) Ec:1.1.1.42, encoded by HMPREF9457_RS01115.

Genes: HMPREF9457_RS00265, HMPREF9457_RS00255, HMPREF9457_RS00260, HMPREF9457_RS01115, WP_005336462.1, HMPREF9457_RS01005, HMPREF9457_RS02230